# Efferocytosis - Amycolatopsis sp. EV170708-02-1
KEGG pathway amye04148
Organism: Amycolatopsis sp. EV170708-02-1 (Prokaryotes > Bacteria > Actinomycetota > Amycolatopsis)
Projected from a reference pathway through KEGG orthologs, so not all of it need apply to this organism.
Class: Cellular Processes > Transport and catabolism

[Genes]
* MJQ72_29890: arginase family protein [K01476; EC 3.5.3.1]
* MJQ72_32415: arginase family protein [K01476; EC 3.5.3.1]
* MJQ72_06285: type III PLP-dependent enzyme [K01581; EC 4.1.1.17]
* MJQ72_20250: alanine racemase [K01581; EC 4.1.1.17]
